One subsystem of AGORA2 Clostridiaceae nov ERR1022373, a genome-scale metabolic model of Clostridiaceae nov ERR1022373, version 2.01: 29 reactions and 44 genes.

- H2O + Salicin 6-phosphate -> 2-(Hydroxymethyl)phenol + D-Glucose 6-phosphate in the cytosol. 6-phospho-beta-glucosidase (EC 3.2.1.86), encoded by ERR1022373.contigs.RAST.CDS.2676 or ERR1022373.contigs.RAST.CDS.127 or ERR1022373.contigs.RAST.CDS.490 or ERR1022373.contigs.RAST.CDS.2080 or ERR1022373.contigs.RAST.CDS.948 or ERR1022373.contigs.RAST.CDS.3468 or ERR1022373.contigs.RAST.CDS.1298 or ERR1022373.contigs.RAST.CDS.1048 or ERR1022373.contigs.RAST.CDS.213 or ERR1022373.contigs.RAST.CDS.1947 or ERR1022373.contigs.RAST.CDS.3370 or ERR1022373.contigs.RAST.CDS.3173 or ERR1022373.contigs.RAST.CDS.1653 or ERR1022373.contigs.RAST.CDS.855 or ERR1022373.contigs.RAST.CDS.2144 or ERR1022373.contigs.RAST.CDS.1296.
- D-Glucose 6-phosphate <-> beta-D-glucose 6-phosphate in the cytosol. alpha-D-Glucose 6-phosphate ketol-isomerase (EC 5.3.1.9), encoded by ERR1022373.contigs.RAST.CDS.1266.
- beta-D-glucose 6-phosphate <-> D-Fructose 6-phosphate in the cytosol. beta-D-Glucose 6-phosphate ketol-isomerase (EC 5.3.1.9), encoded by ERR1022373.contigs.RAST.CDS.1266.
- ATP + D-Fructose 6-phosphate -> ADP + D-Fructose 1,6-bisphosphate + H+ in the cytosol. Phosphofructokinase (EC 2.7.1.11), encoded by ERR1022373.contigs.RAST.CDS.935 or ERR1022373.contigs.RAST.CDS.3054.
- D-Fructose 1,6-bisphosphate <-> Dihydroxyacetone phosphate + Glyceraldehyde 3-phosphate in the cytosol. Fructose-Bisphosphate Aldolase (EC 4.1.2.13), encoded by ERR1022373.contigs.RAST.CDS.722.
- Dihydroxyacetone phosphate <-> Glyceraldehyde 3-phosphate in the cytosol. Triose-Phosphate Isomerase (EC 5.3.1.1), encoded by ERR1022373.contigs.RAST.CDS.779.
- Glyceraldehyde 3-phosphate + NAD+ + phosphate <-> 3-Phospho-D-glyceroyl phosphate + H+ + NADH in the cytosol. Glyceraldehyde-3-Phosphate Dehydrogenase (EC 1.2.1.12, 1.2.1.59), encoded by ERR1022373.contigs.RAST.CDS.776.
- 3-Phospho-D-glyceroyl phosphate + H2O -> 3-Phospho-D-glycerate + H+ + phosphate in the cytosol. Acylphosphatase (EC 3.6.1.7), encoded by ERR1022373.contigs.RAST.CDS.2285.
- 3-Phospho-D-glycerate + ATP <-> 3-Phospho-D-glyceroyl phosphate + ADP in the cytosol. Phosphoglycerate Kinase (EC 2.7.2.3), encoded by ERR1022373.contigs.RAST.CDS.777.
- D-Glycerate 2-phosphate <-> 3-Phospho-D-glycerate in the cytosol. Phosphoglycerate Mutase (EC 5.4.2.1, 5.4.2.11, 5.4.2.12), encoded by ERR1022373.contigs.RAST.CDS.3204 or ERR1022373.contigs.RAST.CDS.780.
- D-Glucose 6-phosphate <-> D-Fructose 6-phosphate in the cytosol. Glucose-6-Phosphate Isomerase (EC 5.3.1.9), encoded by ERR1022373.contigs.RAST.CDS.1266.
- beta D-Glucose 1-phosphate <-> beta-D-glucose 6-phosphate in the cytosol. phosphoglucomutase (EC 5.4.2.2), encoded by ERR1022373.contigs.RAST.CDS.1292.
- D-Glucose 1-phosphate <-> D-Glucose 6-phosphate in the cytosol. Phosphoglucomutase (EC 5.4.2.2, 5.4.2.5, 5.4.2.8), encoded by ERR1022373.contigs.RAST.CDS.1803.
- H2O + Salicin 6-phosphate -> 2-(Hydroxymethyl)phenol + beta-D-glucose 6-phosphate in the cytosol. Salicin 6 phosphate glucohydrolase (EC 3.2.1.86), encoded by ERR1022373.contigs.RAST.CDS.1296 or ERR1022373.contigs.RAST.CDS.2144 or ERR1022373.contigs.RAST.CDS.855 or ERR1022373.contigs.RAST.CDS.1653 or ERR1022373.contigs.RAST.CDS.3370 or ERR1022373.contigs.RAST.CDS.1947 or ERR1022373.contigs.RAST.CDS.3173 or ERR1022373.contigs.RAST.CDS.213 or ERR1022373.contigs.RAST.CDS.1048 or ERR1022373.contigs.RAST.CDS.1298 or ERR1022373.contigs.RAST.CDS.3468 or ERR1022373.contigs.RAST.CDS.948 or ERR1022373.contigs.RAST.CDS.2080 or ERR1022373.contigs.RAST.CDS.490 or ERR1022373.contigs.RAST.CDS.127 or ERR1022373.contigs.RAST.CDS.2676.
- Arbutin 6-phosphate + H2O -> D-Glucose 6-phosphate + Hydroquinone in the cytosol. Arbutin 6-phosphate glucohydrolase (EC 3.2.1.86), encoded by ERR1022373.contigs.RAST.CDS.2676 or ERR1022373.contigs.RAST.CDS.948 or ERR1022373.contigs.RAST.CDS.2080 or ERR1022373.contigs.RAST.CDS.490 or ERR1022373.contigs.RAST.CDS.127 or ERR1022373.contigs.RAST.CDS.213 or ERR1022373.contigs.RAST.CDS.1048 or ERR1022373.contigs.RAST.CDS.1653 or ERR1022373.contigs.RAST.CDS.3173 or ERR1022373.contigs.RAST.CDS.3370 or ERR1022373.contigs.RAST.CDS.1947 or ERR1022373.contigs.RAST.CDS.3468 or ERR1022373.contigs.RAST.CDS.1298 or ERR1022373.contigs.RAST.CDS.2144 or ERR1022373.contigs.RAST.CDS.855 or ERR1022373.contigs.RAST.CDS.1296.
- Arbutin 6-phosphate + H2O -> beta-D-glucose 6-phosphate + Hydroquinone in the cytosol. Arbutin 6-phosphate glucohydrolase (EC 3.2.1.86), encoded by ERR1022373.contigs.RAST.CDS.213 or ERR1022373.contigs.RAST.CDS.1048 or ERR1022373.contigs.RAST.CDS.1653 or ERR1022373.contigs.RAST.CDS.3370 or ERR1022373.contigs.RAST.CDS.3173 or ERR1022373.contigs.RAST.CDS.1947 or ERR1022373.contigs.RAST.CDS.1298 or ERR1022373.contigs.RAST.CDS.3468 or ERR1022373.contigs.RAST.CDS.2144 or ERR1022373.contigs.RAST.CDS.855 or ERR1022373.contigs.RAST.CDS.1296 or ERR1022373.contigs.RAST.CDS.2676 or ERR1022373.contigs.RAST.CDS.948 or ERR1022373.contigs.RAST.CDS.2080 or ERR1022373.contigs.RAST.CDS.490 or ERR1022373.contigs.RAST.CDS.127.
- Ethanol + NAD+ <-> Acetaldehyde + H+ + NADH in the cytosol. alcohol dehydrogenase (ethanol) (EC 1.1.1.1, 1.1.1.71), encoded by ERR1022373.contigs.RAST.CDS.541.
- Acetaldehyde + H2O + NAD+ -> Acetate + 2 H+ + NADH in the cytosol. Aldehyde Dehydrogenase (Acetaldehyde, NAD) (EC 1.2.1.3, 1.2.1.5), encoded by ERR1022373.contigs.RAST.CDS.996.
- 6-Phospho-beta-D-glucosyl-(1,4)-D-glucose + H2O -> D-Glucose 6-phosphate + D-glucose in the cytosol. 6-phospho-beta-glucosidase (EC 3.2.1.86), encoded by ERR1022373.contigs.RAST.CDS.490 or ERR1022373.contigs.RAST.CDS.127 or ERR1022373.contigs.RAST.CDS.948 or ERR1022373.contigs.RAST.CDS.2080 or ERR1022373.contigs.RAST.CDS.2676 or ERR1022373.contigs.RAST.CDS.1296 or ERR1022373.contigs.RAST.CDS.2144 or ERR1022373.contigs.RAST.CDS.855 or ERR1022373.contigs.RAST.CDS.1298 or ERR1022373.contigs.RAST.CDS.3468 or ERR1022373.contigs.RAST.CDS.1653 or ERR1022373.contigs.RAST.CDS.1947 or ERR1022373.contigs.RAST.CDS.3370 or ERR1022373.contigs.RAST.CDS.3173 or ERR1022373.contigs.RAST.CDS.213 or ERR1022373.contigs.RAST.CDS.1048.
- beta D-glucose <-> D-glucose in the cytosol. aldose 1-epimerase (glucose), reversible (EC 5.1.3.3), encoded by ERR1022373.contigs.RAST.CDS.3072.
- D-Glycerate 2-phosphate <-> H2O + Phosphoenolpyruvate in the cytosol. Enolase (EC 4.2.1.11), encoded by ERR1022373.contigs.RAST.CDS.1631 or ERR1022373.contigs.RAST.CDS.788.
- ADP + H+ + Phosphoenolpyruvate -> ATP + Pyruvate in the cytosol. Pyruvate Kinase (EC 2.7.1.40), encoded by ERR1022373.contigs.RAST.CDS.3424 or ERR1022373.contigs.RAST.CDS.936 or ERR1022373.contigs.RAST.CDS.3177.
- L-lactate + NAD+ <-> H+ + NADH + Pyruvate in the cytosol. L-Lactate Dehydrogenase (EC 1.1.1.27), encoded by ERR1022373.contigs.RAST.CDS.3016 or ERR1022373.contigs.RAST.CDS.3.
- ATP + phosphate + Pyruvate -> AMP + H+ + Phosphoenolpyruvate + Diphosphate in the cytosol. Pyruvate,phosphate dikinase. (EC 2.7.9.1), encoded by ERR1022373.contigs.RAST.CDS.2302.
- ATP + D-Fructose 1-phosphate -> ADP + D-Fructose 1,6-bisphosphate + H+ in the cytosol. fructose-1-phosphate kinase (EC 2.7.1.56), encoded by ERR1022373.contigs.RAST.CDS.3182 and ERR1022373.contigs.RAST.CDS.2194.
- ATP + D-Glucose 1-phosphate + H+ -> ADP alpha-D-glucoside(2-) + Diphosphate in the cytosol. glucose-1-phosphate adenylyltransferase (EC 2.7.7.27), encoded by ERR1022373.contigs.RAST.CDS.32 and ERR1022373.contigs.RAST.CDS.31.
- dihydrolipoamide + NAD+ -> H+ + lipoamide + NADH in the cytosol. pyruvate dehydrogenase (dihydrolipoamide dehydrogenase) (EC 1.8.1.4), encoded by ERR1022373.contigs.RAST.CDS.372.
- ATP + D-Tagatose 6-phosphate -> ADP + H+ + D-Tagatose 1,6-biphosphate in the cytosol. Phosphofructokinase (EC 2.7.1.11), encoded by (ERR1022373.contigs.RAST.CDS.3182 and ERR1022373.contigs.RAST.CDS.2194) or (ERR1022373.contigs.RAST.CDS.3054 or ERR1022373.contigs.RAST.CDS.935).
- D-Glyceraldehyde + H2O + NAD+ <-> D-glycerate + 2 H+ + NADH in the cytosol. D-Glyceraldehyde:NAD+ Oxidoreductase Ec:1.2.1.3, encoded by ERR1022373.contigs.RAST.CDS.996.

Subsystem: Glycolysis/gluconeogenesis